# Cardiolipin Biosynthesis CL(20:5(5Z,8Z,11Z,14Z,17Z)/14:0/22:5(4Z,7Z,10Z,13Z,16Z)/18:0) (SMP0308230)

Organism: Mus musculus
Category: Metabolite Pathway / Metabolic

## Description
Cardiolipin (CL) is an important component of the inner mitochondrial membrane where it constitutes about 20% of the total lipid composition. It is essential for the optimal function of numerous enzymes that are involved in mitochondrial energy metabolism (Wikipedia). Cardiolipin biosynthesis occurs mainly in the mitochondria, but there also exists an alternative synthesis route for CDP-diacylglycerol that takes place in the endoplasmic reticulum. This second route may supplement this pathway. All membrane-localized enzymes are coloured dark green in the image. First, dihydroxyacetone phosphate (or glycerone phosphate) from glycolysis is used by the cytosolic enzyme glycerol-3-phosphate dehydrogenase [NAD(+)] to synthesize sn-glycerol 3-phosphate. Second, the mitochondrial outer membrane enzyme glycerol-3-phosphate acyltransferase esterifies an acyl-group to the sn-1 position of sn-glycerol 3-phosphate to form 1-acyl-sn-glycerol 3-phosphate (lysophosphatidic acid or LPA). Third, the enzyme 1-acyl-sn-glycerol-3-phosphate acyltransferase converts LPA into phosphatidic acid (PA or 1,2-diacyl-sn-glycerol 3-phosphate) by esterifying an acyl-group to the sn-2 position of the glycerol backbone. PA is then transferred to the inner mitochondrial membrane to continue cardiolipin synthesis. Fourth, magnesium-dependent phosphatidate cytidylyltransferase catalyzes the conversion of PA into CDP-diacylglycerol. Fifth, CDP-diacylglycerol--glycerol-3-phosphate 3-phosphatidyltransferase synthesizes phosphatidylglycerophosphate (PGP). Sixth, phosphatidylglycerophosphatase and protein-tyrosine phosphatase dephosphorylates PGP to form phosphatidylglycerol (PG). Last, cardiolipin synthase catalyzes the synthesis of cardiolipin by transferring a phosphatidyl group from a second CDP-diacylglycerol to PG. It requires a divalent metal cation cofactor.

## Reactions among these elements
1. Dihydroxyacetone phosphate + NADH => Glycerol 3-phosphate + NAD; enzyme: Glycerol-3-phosphate dehydrogenase [NAD(+)], cytoplasmic (Gpd1)
2. Eicosapentaenoyl-CoA + Glycerol 3-phosphate => Coenzyme A + LysoPA(20:5(5Z,8Z,11Z,14Z,17Z)/0:0); enzyme: Glycerol-3-phosphate acyltransferase (Gpam)

## Proteins
Glycerol-3-phosphate dehydrogenase [NAD(+)], cytoplasmic (Gpd1, P13707); Glycerol-3-phosphate dehydrogenase [NAD(+)], cytoplasmic (Gpd1, Q5DTS5); 1-Acyl-sn-glycerol-3-phosphate acyltransferase epsilon (Agpat5, Q9D1E8); 1-acyl-sn-glycerol-3-phosphate acyltransferase epsilon (Agpat5, Q8CGN6); Phosphatidate cytidylyltransferase 2 (Cds2, Q99L43); Phosphatidate cytidylyltransferase 2 (Cds2, Q6NSU1); CDP-diacylglycerol--glycerol-3-phosphate 3-phosphatidyltransferase, mitochondrial (Pgs1, Q8BHF7); CDP-diacylglycerol--glycerol-3-phosphate 3-phosphatidyltransferase, mitochondrial (Pgs1, Q8R4R7); Phosphatidylglycerophosphatase and protein-tyrosine phosphatase 1 (Ptpmt1, Q66GT5); Phosphatidylglycerophosphatase and protein-tyrosine phosphatase 1 (Ptpmt1, Q9D622); Glycerol-3-phosphate acyltransferase; Cardiolipin synthase

## Genes in the diagram
Gpam, Crls1

## Metabolites
CDP-DG(22:5(4Z,7Z,10Z,13Z,16Z)/18:0); Coenzyme A; Cytidine monophosphate; Cytidine triphosphate; Dihydroxyacetone phosphate; Eicosapentaenoyl-CoA; Glycerol 3-phosphate; Hydrogen Ion; LysoPA(20:5(5Z,8Z,11Z,14Z,17Z)/0:0); NAD; NADH; PA(20:5(5Z,8Z,11Z,14Z,17Z)/14:0); PG(16:0/16:0); Phosphate; Pyrophosphate; Tetradecanoyl-CoA ; Water

## References
PMID 3027100, PMID 3755721, PMID 3015943, PMID 1721057, PMID 16682971, PMID 16141072